One subsystem of Gut microbiome atlas model msp_0027, a genome-scale metabolic model of Parabacteroides merdae (metagenomic species pangenome msp_0027): 8 reactions.
The model file names no subsystems; reactions are grouped by the subsystem or pathway that their identifiers have in BiGG, VMH, KEGG or MetaCyc, so a group may be only a fragment of its pathway.

reaction | equation | compartment | EC | gene rule | PMID
ATP:D-glucose 6-phosphotransferase | ATP + D-Glucose => ADP + D-glucose-6-phosphate | cytosol | 2.7.1.1, 2.7.1.2 | - | -
1D-myo-inositol-3-phosphate lyase (isomerizing) | D-glucose-6-phosphate <=> Inositol 3-phosphate | cytosol | 5.5.1.4 | - | -
1D-myo-Inositol 3-phosphate phosphahydrolase | H2O + Inositol 3-phosphate => Phosphate + H+ + L-Inositol | cytosol | 3.1.3.25 | - | -
myo-Inositol:NAD+ 2-oxidoreductase | NADH + H+ + 2-Inosose => NAD + L-Inositol | cytosol | 1.1.1.18 | - | -
dTTP:alpha-D-glucose-1-phosphate thymidylyltransferase | Glucose-1-phosphate + TTP <=> PPi + dTDPglucose | cytosol | 2.7.7.24, 2.7.7.33 | - | -
dTDPglucose 4,6-hydro-lyase | dTDPglucose => H2O + dTDP-4-oxo-6-deoxy-D-glucose | cytosol | 4.2.1.46 | - | -
dTDP-4-dehydro-6-deoxy-D-glucose 3,5-epimerase | dTDP-4-oxo-6-deoxy-D-glucose <=> dTDP-4-oxo-L-rhamnose | cytosol | 5.1.3.13 | - | -
dTDP-6-deoxy-L-mannose:NADP+ 4-oxidoreductase | NADPH + H+ + dTDP-4-oxo-L-rhamnose => NADP + dTDP-rhamnose | cytosol | 1.1.1.133 | - | -

Subsystem: Streptomycin biosynthesis